A KEGG organism pathway
Organism: Temnothorax americanus (Eukaryotes > Animals > Insects > Hymenoptera)
The steps and any description are KEGG's general ones. This genome's genes are matched to them by orthology.
Only part of this genome's gene assignments is listed here. (part 2 of 2)

Further reactions:
- Phosphatidylcholine <=> (9Z,12Z,15Z)-Octadecatrienoic acid. Phosphatidylcholine + H2O <=> 1-Acyl-sn-glycero-3-phosphocholine + (9Z,12Z,15Z)-Octadecatrienoic acid (R07859, EC 3.1.1.4). Catalysed by secretory phospholipase A2: Pla2 (143894511), 143896811, 143897019, 143907888, 143908820; phospholipase B1, membrane-associated: 143897508; calcium-independent phospholipase A2: Ipla2-via (143898050).
- Phosphatidylethanolamine <=> 1,2-Diacyl-sn-glycerol. Phosphatidylethanolamine + H2O <=> 1,2-Diacyl-sn-glycerol + Ethanolamine phosphate (R02052, EC 3.1.4.62). Catalysed by sphingomyelin synthase / ceramide phosphoethanolamine synthase / phosphatidylethanolamine phospholipase C: 143904157; ceramide phosphoethanolamine synthase / phosphatidylethanolamine phospholipase C: Smsr (143906858).
- Phosphatidylethanolamine <=> 1,2-Diacyl-sn-glycerol. CDP-ethanolamine + 1,2-Diacyl-sn-glycerol <=> CMP + Phosphatidylethanolamine (R02057, EC 2.7.8.1). Catalysed by ethanolaminephosphotransferase: 143893379; choline/ethanolamine phosphotransferase: Bbc (143899811).
- ADP <=> ATP. ATP + NDP <=> ADP + Nucleoside triphosphate (R00331, EC 2.7.4.6). Catalysed by nucleoside-diphosphate kinase: Nmdyn-d7 (143898408), 143904137, Awd (143907587).
- L-Ornithine <=> L-Glutamate 5-semialdehyde. L-Ornithine + 2-Oxoglutarate <=> L-Glutamate 5-semialdehyde + L-Glutamate (R00667, EC 2.6.1.13). Catalysed by ornithine--oxo-acid transaminase: 143899942.
- L-Glutamate 5-semialdehyde <=> L-Glutamyl 5-phosphate. L-Glutamate 5-semialdehyde + Orthophosphate + NADP+ <=> L-Glutamyl 5-phosphate + NADPH + H+ (R03313, EC 1.2.1.41). Catalysed by delta-1-pyrroline-5-carboxylate synthetase: P5cs.
- L-Ornithine <=> Putrescine. L-Ornithine <=> Putrescine + CO2 (R00670, EC 4.1.1.17). Catalysed by ornithine decarboxylase: 143896329.
- sn-Glycerol 3-phosphate <=> Glycerone phosphate. sn-Glycerol 3-phosphate + NAD+ <=> Glycerone phosphate + NADH + H+ (R00842, EC 1.1.1.8). Catalysed by glycerol-3-phosphate dehydrogenase (NAD+): Gpdh1 (143897779), 143897780.
- sn-Glycerol 3-phosphate <=> Glycerone phosphate. sn-Glycerol 3-phosphate + FAD <=> Glycerone phosphate + FADH2 (R00848, EC 1.1.5.3). Catalysed by glycerol-3-phosphate dehydrogenase: Gpo1 (143908003).
- sn-Glycerol 3-phosphate <=> 1-Acyl-sn-glycerol 3-phosphate. sn-Glycerol 3-phosphate + Acyl-CoA <=> 1-Acyl-sn-glycerol 3-phosphate + CoA (R00851, EC 2.3.1.15). Catalysed by glycerol-3-phosphate O-acyltransferase 1/2: Mino (143903434).
- 3,4-Dihydroxy-5-polyprenylbenzoate <=> 3-Methoxy-4-hydroxy-5-polyprenylbenzoate. 3,4-Dihydroxy-5-polyprenylbenzoate + S-Adenosyl-L-methionine <=> 3-Methoxy-4-hydroxy-5-polyprenylbenzoate + S-Adenosyl-L-homocysteine (R08771, EC 2.1.1.114). Catalysed by polyprenyldihydroxybenzoate methyltransferase / 3-demethylubiquinol 3-O-methyltransferase: 143894531, Coq3 (143899051).
- 2-Polyprenyl-6-methoxy-1,4-benzoquinone <=> 2-Polyprenyl-3-methyl-6-methoxy-1,4-benzoquinone. 2-Polyprenyl-6-methoxy-1,4-benzoquinone + S-Adenosyl-L-methionine <=> 2-Polyprenyl-3-methyl-6-methoxy-1,4-benzoquinone + S-Adenosyl-L-homocysteine (R08774). Catalysed by 2-methoxy-6-polyprenyl-1,4-benzoquinol methylase: Coq5.
- 2-Polyprenyl-3-methyl-5-hydroxy-6-methoxy-1,4-benzoquinone <=> Ubiquinone. 2-Polyprenyl-3-methyl-5-hydroxy-6-methoxy-1,4-benzoquinone + S-Adenosyl-L-methionine <=> Ubiquinone + S-Adenosyl-L-homocysteine (R08781, EC 2.1.1.64). Catalysed by polyprenyldihydroxybenzoate methyltransferase / 3-demethylubiquinol 3-O-methyltransferase: 143894531, Coq3.
- 2-Polyprenyl-3-methyl-6-methoxy-1,4-benzoquinone <=> 2-Polyprenyl-3-methyl-5-hydroxy-6-methoxy-1,4-benzoquinone. 2-Polyprenyl-3-methyl-6-methoxy-1,4-benzoquinone + NADH + Oxygen <=> 2-Polyprenyl-3-methyl-5-hydroxy-6-methoxy-1,4-benzoquinone + NAD+ + H2O (R13408, EC 1.14.13.253). Catalysed by 3-demethoxyubiquinone 3-hydroxylase (NADH): Coq7 (143900184).
- D-Fructose 6-phosphate <=> D-Fructose 1,6-bisphosphate. ATP + D-Fructose 6-phosphate <=> ADP + D-Fructose 1,6-bisphosphate (R00756, EC 2.7.1.11). Catalysed by 6-phosphofructokinase 1: Pfk (143900882).
- D-Fructose 1,6-bisphosphate <=> Glycerone phosphate + D-Glyceraldehyde 3-phosphate (R01068, EC 4.1.2.13). Catalysed by fructose-bisphosphate aldolase, class I: Ald1 (143894073), 143894101.
- D-Glyceraldehyde 3-phosphate <=> Glycerone phosphate (R01015, EC 5.3.1.1). Catalysed by triosephosphate isomerase (TIM): Tpi (143903593).
- D-Glyceraldehyde 3-phosphate + D-Fructose 6-phosphate <=> D-Erythrose 4-phosphate + D-Xylulose 5-phosphate. D-Fructose 6-phosphate + D-Glyceraldehyde 3-phosphate <=> D-Erythrose 4-phosphate + D-Xylulose 5-phosphate (R01067, EC 2.2.1.1). Catalysed by transketolase: 143906322.
- D-Glyceraldehyde 3-phosphate + Sedoheptulose 7-phosphate <=> D-Xylulose 5-phosphate + D-Ribose 5-phosphate. Sedoheptulose 7-phosphate + D-Glyceraldehyde 3-phosphate <=> D-Ribose 5-phosphate + D-Xylulose 5-phosphate (R01641, EC 2.2.1.1). Catalysed by transketolase: 143906322.
- D-Ribose 5-phosphate <=> 5-Phospho-alpha-D-ribose 1-diphosphate. ATP + D-Ribose 5-phosphate <=> AMP + 5-Phospho-alpha-D-ribose 1-diphosphate (R01049, EC 2.7.6.1). Catalysed by ribose-phosphate pyrophosphokinase: Prps (143907699).
- D-Glyceraldehyde 3-phosphate + Sedoheptulose 7-phosphate <=> D-Erythrose 4-phosphate + D-Fructose 6-phosphate. Sedoheptulose 7-phosphate + D-Glyceraldehyde 3-phosphate <=> D-Erythrose 4-phosphate + D-Fructose 6-phosphate (R08575, EC 2.2.1.2). Catalysed by transaldolase: Taldo (143893176).
- D-Fructose 6-phosphate <=> D-Fructose 1,6-bisphosphate. D-Fructose 1,6-bisphosphate + H2O <=> D-Fructose 6-phosphate + Orthophosphate (R00762, EC 3.1.3.11). Catalysed by fructose-1,6-bisphosphatase I: Fbp (143907524).
- 2-Oxoadipate <=> Glutaryl-CoA. 2-Oxoadipate + CoA + NAD+ <=> Glutaryl-CoA + CO2 + NADH + H+ (R01933, EC 1.2.1.-). Catalysed by dihydrolipoyl dehydrogenase: 143899618; 2-oxoglutarate dehydrogenase E2 component (dihydrolipoamide succinyltransferase): 143894996; 2-oxoadipate dehydrogenase E1 component: 143903994.
- Glutaryl-CoA <=> Crotonoyl-CoA. Glutaryl-CoA + Electron-transferring flavoprotein <=> Crotonoyl-CoA + Reduced electron-transferring flavoprotein + CO2 (R02488, EC 1.3.8.6). Catalysed by glutaryl-CoA dehydrogenase: 143904338.
- L-2-Aminoadipate 6-semialdehyde <=> N6-(L-1,3-Dicarboxypropyl)-L-lysine. N6-(L-1,3-Dicarboxypropyl)-L-lysine + NAD+ + H2O <=> L-Glutamate + L-2-Aminoadipate 6-semialdehyde + NADH + H+ (R02313, EC 1.5.1.9). Catalysed by alpha-aminoadipic semialdehyde synthase: Lkrsdh (143898844).
- N6-(L-1,3-Dicarboxypropyl)-L-lysine <=> L-Lysine. N6-(L-1,3-Dicarboxypropyl)-L-lysine + NADP+ + H2O <=> L-Lysine + 2-Oxoglutarate + NADPH + H+ (R00716, EC 1.5.1.8). Catalysed by alpha-aminoadipic semialdehyde synthase: Lkrsdh.
- L-2-Aminoadipate <=> L-2-Aminoadipate 6-semialdehyde. L-2-Aminoadipate 6-semialdehyde + NAD+ + H2O <=> L-2-Aminoadipate + NADH + H+ (R03102, EC 1.2.1.31). Catalysed by aldehyde dehydrogenase family 7 member A1: Aldh7a1.
- L-2-Aminoadipate <=> L-2-Aminoadipate 6-semialdehyde. L-2-Aminoadipate 6-semialdehyde + NADP+ + H2O <=> L-2-Aminoadipate + NADPH + H+ (R03103, EC 1.2.1.31). Catalysed by aldehyde dehydrogenase family 7 member A1: Aldh7a1.
- Cephalosporin C <=> (7R)-7-(5-Carboxy-5-oxopentanoyl)aminocephalosporinate. Cephalosporin C + H2O + Oxygen <=> (7R)-7-(5-Carboxy-5-oxopentanoyl)aminocephalosporinate + Ammonia + Hydrogen peroxide (R07400, EC 1.4.3.3). Catalysed by D-amino-acid oxidase: 143906273.
- S-Adenosyl-L-methionine <=> S-Adenosylmethioninamine. S-Adenosyl-L-methionine + H+ <=> S-Adenosylmethioninamine + CO2 (R00178, EC 4.1.1.50). Catalysed by S-adenosylmethionine decarboxylase: Samdc (143904279).
- L-Arginine <=> Urea + L-Ornithine. L-Arginine + H2O <=> L-Ornithine + Urea (R00551, EC 3.5.3.1). Catalysed by arginase: Arg (143904016).
- L-Arginine <=> L-Citrulline. 2 L-Arginine + 4 Oxygen + 3 NADPH + 3 H+ <=> 2 Nitric oxide + 2 L-Citrulline + 3 NADP+ + 4 H2O (R00557, EC 1.14.13.39). Catalysed by nitric-oxide synthase, brain: Nos (143903008).
- Isocitrate <=> 2-Oxoglutarate. Isocitrate + NAD+ <=> 2-Oxoglutarate + CO2 + NADH + H+ (R00709, EC 1.1.1.41). Catalysed by isocitrate dehydrogenase (NAD+): Idh3g (143895300), Idh3b (143897265), Idh3a (143901708).
- Isocitrate <=> Oxalosuccinate. Isocitrate + NADP+ <=> Oxalosuccinate + NADPH + H+ (R01899, EC 1.1.1.42). Catalysed by isocitrate dehydrogenase: Idh (143898497).
- Oxalosuccinate <=> 2-Oxoglutarate. Oxalosuccinate <=> 2-Oxoglutarate + CO2 (R00268, EC 1.1.1.42). Catalysed by isocitrate dehydrogenase: Idh.
- (S)-Malate <=> Fumarate. (S)-Malate <=> Fumarate + H2O (R01082, EC 4.2.1.2). Catalysed by fumarate hydratase, class II: 143904004.
- D-Glucose 1-phosphate <=> alpha-D-Glucose 6-phosphate (R00959, EC 5.4.2.2). Catalysed by phosphoglucomutase: Pgm1 (143895854); phosphoglucomutase / phosphopentomutase: Pgm2a (143894035).
- alpha-D-Glucose 6-phosphate <=> beta-D-Glucose 6-phosphate (R02739, EC 5.3.1.9). Catalysed by glucose-6-phosphate isomerase: Pgi (143901358).
- beta-D-Glucose 6-phosphate <=> D-Glucono-1,5-lactone 6-phosphate. beta-D-Glucose 6-phosphate + NADP+ <=> D-Glucono-1,5-lactone 6-phosphate + NADPH + H+ (R02736, EC 1.1.1.363, 1.1.1.49). Catalysed by glucose-6-phosphate 1-dehydrogenase: Zw (143906199).
- D-Glucono-1,5-lactone 6-phosphate <=> 6-Phospho-D-gluconate. D-Glucono-1,5-lactone 6-phosphate + H2O <=> 6-Phospho-D-gluconate (R02035, EC 3.1.1.31). Catalysed by 6-phosphogluconolactonase: Pgls (143905000).
- 6-Phospho-D-gluconate <=> D-Ribulose 5-phosphate. 6-Phospho-D-gluconate + NADP+ <=> D-Ribulose 5-phosphate + CO2 + NADPH + H+ (R01528, EC 1.1.1.44). Catalysed by 6-phosphogluconate dehydrogenase: Pgd (143907885).
- 6-Phospho-D-gluconate <=> D-Ribulose 5-phosphate. 6-Phospho-D-gluconate + NAD+ <=> D-Ribulose 5-phosphate + CO2 + NADH + H+ (R10221, EC 1.1.1.343). Catalysed by 6-phosphogluconate dehydrogenase: Pgd.
- beta-D-Glucose 6-phosphate <=> D-Glucono-1,5-lactone 6-phosphate. beta-D-Glucose 6-phosphate + NAD+ <=> D-Glucono-1,5-lactone 6-phosphate + NADH + H+ (R10907, EC 1.1.1.363). Catalysed by glucose-6-phosphate 1-dehydrogenase: Zw.
- alpha-D-Glucose 6-phosphate <=> beta-D-Fructose 6-phosphate (R02740, EC 5.3.1.9). Catalysed by glucose-6-phosphate isomerase: Pgi.
- alpha-D-Glucose 6-phosphate <=> D-Fructose 6-phosphate (R13199, EC 5.3.1.9). Catalysed by glucose-6-phosphate isomerase: Pgi.
- D-Glucose 1-phosphate <=> D-Glucose 6-phosphate (R08639, EC 5.4.2.2). Catalysed by phosphoglucomutase: Pgm1.
- D-Glucose 6-phosphate <=> D-Glucose. ATP + D-Glucose <=> ADP + D-Glucose 6-phosphate (R00299, EC 2.7.1.1). Catalysed by hexokinase: Hex-a (143895907), 143907635.
- D-Glucono-1,5-lactone <=> D-Gluconic acid. D-Glucono-1,5-lactone + H2O <=> D-Gluconic acid (R01519, EC 3.1.1.17). Catalysed by gluconolactonase: 143908515.
- D-Glucose 6-phosphate <=> D-Fructose 6-phosphate (R00771, EC 5.3.1.9). Catalysed by glucose-6-phosphate isomerase: Pgi.
- D-Glucose 6-phosphate <=> 1D-myo-Inositol 3-phosphate (R07324, EC 5.5.1.4). Catalysed by myo-inositol-1-phosphate synthase: Inos (143893666).
- Starch <=> D-Glucose 1-phosphate. Starch + Orthophosphate <=> Amylose + D-Glucose 1-phosphate (R02111, EC 2.4.1.1). Catalysed by glycogen phosphorylase: Glyp (143908503); glycogen debranching enzyme: 143899699.
- Starch <=> Maltose + Dextrin. Starch <=> Dextrin + Maltose (R02112, EC 3.2.1.1). Catalysed by alpha-amylase: 143894448.
- Maltodextrin <=> Maltose. Maltodextrin + H2O <=> Maltose (R11262, EC 3.2.1.1). Catalysed by alpha-amylase: 143894448.
- alpha,alpha-Trehalose <=> D-Glucose. alpha,alpha-Trehalose + H2O <=> 2 D-Glucose (R00010, EC 3.2.1.28). Catalysed by alpha,alpha-trehalase: 143906242.
- Succinate <=> Succinyl-CoA. GTP + Succinate + CoA <=> GDP + Orthophosphate + Succinyl-CoA (R00432, EC 6.2.1.4). Catalysed by succinyl-CoA synthetase alpha subunit: Scsalpha1 (143900586); succinyl-CoA synthetase beta subunit: 143905595, Scsbetaa (143905596), 143908770.
- Succinate <=> Succinyl-CoA. ITP + Succinate + CoA <=> IDP + Orthophosphate + Succinyl-CoA (R00727, EC 6.2.1.4). Catalysed by succinyl-CoA synthetase alpha subunit: Scsalpha1; succinyl-CoA synthetase beta subunit: 143905595, Scsbetaa, 143908770.
- Succinate <=> Fumarate. Quinone + Succinate <=> Hydroquinone + Fumarate (R02164, EC 1.3.5.1). Catalysed by succinate dehydrogenase (ubiquinone) flavoprotein subunit: Sdha (143903813), 143903814; succinate dehydrogenase (ubiquinone) iron-sulfur subunit: Sdhb (143903012), 143904194; succinate dehydrogenase (ubiquinone) cytochrome b560 subunit: 143903268; succinate dehydrogenase (ubiquinone) membrane anchor subunit: Sdhd (143900459).
- L-Threonine <=> Glycine. L-Threonine <=> Glycine + Acetaldehyde (R00751, EC 4.1.2.48). Catalysed by threonine aldolase: 143903100.
- L-Threonine <=> 2-Oxobutanoate. L-Threonine <=> 2-Oxobutanoate + Ammonia (R00996, EC 4.3.1.19). Catalysed by threonine dehydratase: 143895619.
- Fe-coproporphyrin III <=> Coproporphyrin III. Fe-coproporphyrin III + 2 H+ <=> Coproporphyrin III + Fe2+ (R11329, EC 4.99.1.9). Catalysed by protoporphyrin/coproporphyrin ferrochelatase: Fech.
- Aminofructose 6-phosphate <=> Iminoerythrose 4-phosphate. Aminofructose 6-phosphate + D-Ribose 5-phosphate <=> Iminoerythrose 4-phosphate + Sedoheptulose 7-phosphate (R06590, EC 2.2.1.1). Catalysed by transketolase: 143906322.
- AMP <=> ADP. ATP + AMP <=> 2 ADP (R00127, EC 2.7.4.3). Catalysed by adenylate kinase: Ak6 (143897052).
- IMP <=> 1-(5'-Phosphoribosyl)-5-formamido-4-imidazolecarboxamide. IMP + H2O <=> 1-(5'-Phosphoribosyl)-5-formamido-4-imidazolecarboxamide (R01127, EC 3.5.4.10). Catalysed by phosphoribosylaminoimidazolecarboxamide formyltransferase / IMP cyclohydrolase: 143908088.
- Xanthosine 5'-phosphate <=> Xanthosine. Xanthosine 5'-phosphate + H2O <=> Xanthosine + Orthophosphate (R02719, EC 3.1.3.5). Catalysed by 5'-nucleotidase: Nt5b (143898052); 5'-nucleotidase: 143896349.
- AMP <=> ADP. Nucleoside triphosphate + AMP <=> NDP + ADP (R00333, EC 2.7.4.10). Catalysed by nucleoside-triphosphate--adenylate kinase: Ak3 (143904304).
- L-Asparagine <=> L-Aspartate. L-Asparagine + H2O <=> L-Aspartate + Ammonia (R00485, EC 3.5.1.1). Catalysed by L-asparaginase / beta-aspartyl-peptidase: 143899912.
- L-Asparagine <=> L-Aspartate. ATP + L-Aspartate + L-Glutamine + H2O <=> AMP + Diphosphate + L-Asparagine + L-Glutamate (R00578, EC 6.3.5.4). Catalysed by asparagine synthase (glutamine-hydrolysing): Asns (143907269).
- N-Acetylornithine <=> L-Ornithine. N-Acetylornithine + H2O <=> Acetate + L-Ornithine (R00669, EC 3.5.1.14). Catalysed by aminoacylase: 143906980.
- Ethanol <=> Acetaldehyde. Ethanol + NADP+ <=> Acetaldehyde + NADPH + H+ (R00746, EC 1.1.1.2). Catalysed by alcohol dehydrogenase (NADP+): 143898724.
- Ethanol <=> Acetaldehyde. Ethanol + NAD+ <=> Acetaldehyde + NADH + H+ (R00754, EC 1.1.1.1). Catalysed by S-(hydroxymethyl)glutathione dehydrogenase / alcohol dehydrogenase: Fdh (143900113).
- 5-Phosphoribosylamine <=> 5-Phospho-alpha-D-ribose 1-diphosphate. 5-Phosphoribosylamine + Diphosphate + L-Glutamate <=> L-Glutamine + 5-Phospho-alpha-D-ribose 1-diphosphate + H2O (R01072, EC 2.4.2.14). Catalysed by amidophosphoribosyltransferase: 143907873.
- L-Leucine <=> 4-Methyl-2-oxopentanoate. L-Leucine + 2-Oxoglutarate <=> 4-Methyl-2-oxopentanoate + L-Glutamate (R01090, EC 2.6.1.42). Catalysed by branched-chain amino acid aminotransferase: Bcat.
- Butanoyl-CoA <=> Crotonoyl-CoA. Butanoyl-CoA + FAD <=> FADH2 + Crotonoyl-CoA (R01175, EC 1.3.8.1, 1.3.8.7). Catalysed by butyryl-CoA dehydrogenase: Arc42 (143906012); acyl-CoA dehydrogenase: Mcad (143908697).
- beta-D-Glucose <=> beta-D-Glucose 6-phosphate. ATP + beta-D-Glucose <=> ADP + beta-D-Glucose 6-phosphate (R01600, EC 2.7.1.1). Catalysed by hexokinase: Hex-a, 143907635.
- beta-D-Glucose <=> beta-D-Glucose 6-phosphate. beta-D-Glucose + ADP <=> beta-D-Glucose 6-phosphate + AMP (R09086, EC 2.7.1.147). Catalysed by ADP-dependent glucokinase: 143896107.
- alpha-D-Glucose <=> alpha-D-Glucose 6-phosphate. ATP + alpha-D-Glucose <=> ADP + alpha-D-Glucose 6-phosphate (R01786, EC 2.7.1.1). Catalysed by hexokinase: Hex-a, 143907635.
- 2-Hexaprenyl-3-methyl-5-hydroxy-6-methoxy-1,4-benzoquinone <=> Ubiquinone-6. 2-Hexaprenyl-3-methyl-5-hydroxy-6-methoxy-1,4-benzoquinone + S-Adenosyl-L-methionine <=> Ubiquinone-6 + S-Adenosyl-L-homocysteine (R02175, EC 2.1.1.64). Catalysed by polyprenyldihydroxybenzoate methyltransferase / 3-demethylubiquinol 3-O-methyltransferase: 143894531, Coq3.
- Bilirubin beta-diglucuronide <=> D-Urobilinogen. Bilirubin beta-diglucuronide + 2 H2O + 3 Reduced acceptor <=> D-Urobilinogen + 2 D-Glucuronate + 3 Acceptor (R04979, EC 3.2.1.31). Catalysed by beta-glucuronidase: 143903544.
- (S)-3-Hydroxybutanoyl-CoA <=> Crotonoyl-CoA. (S)-3-Hydroxybutanoyl-CoA <=> Crotonoyl-CoA + H2O (R03026, EC 4.2.1.17). Catalysed by enoyl-CoA hydratase: Echs1 (143908633); enoyl-CoA hydratase / long-chain 3-hydroxyacyl-CoA dehydrogenase: Mtpalpha (143897728).
- (S)-2-Methylbutanoyl-CoA <=> 2-Methylbut-2-enoyl-CoA. (S)-2-Methylbutanoyl-CoA + Acceptor <=> 2-Methylbut-2-enoyl-CoA + Reduced acceptor (R03172, EC 1.3.8.1, 1.3.8.7). Catalysed by butyryl-CoA dehydrogenase: Arc42; acyl-CoA dehydrogenase: Mcad.
- Links (S)-2-Methylbutanoyl-CoA and CoA. (S)-2-Methylbutanoyl-CoA + Enzyme N6-(dihydrolipoyl)lysine <=> CoA + [Dihydrolipoyllysine-residue (2-methylpropanoyl)transferase] S-(2-methylbutanoyl)dihydrolipoyllysine (R03174, EC 2.3.1.168). Catalysed by 2-oxoisovalerate dehydrogenase E2 component (dihydrolipoyl transacylase): Dbct (143904298).
- (2E,6E)-Farnesol <=> 2-trans,6-trans-Farnesal. (2E,6E)-Farnesol + NADP+ <=> 2-trans,6-trans-Farnesal + NADPH + H+ (R03264, EC 1.1.1.216). Catalysed by NADP+-dependent farnesol dehydrogenase: 143894083.
- 5-Phosphoribosylamine <=> 5'-Phosphoribosylglycinamide. ATP + 5-Phosphoribosylamine + Glycine <=> ADP + Orthophosphate + 5'-Phosphoribosylglycinamide (R04144, EC 6.3.4.13). Catalysed by phosphoribosylamine--glycine ligase / phosphoribosylglycinamide formyltransferase / phosphoribosylformylglycinamidine cyclo-ligase: Gart (143904170).
- 5'-Phosphoribosylglycinamide <=> 5'-Phosphoribosyl-N-formylglycinamide. 10-Formyltetrahydrofolate + 5'-Phosphoribosylglycinamide <=> Tetrahydrofolate + 5'-Phosphoribosyl-N-formylglycinamide (R04325, EC 2.1.2.2). Catalysed by phosphoribosylamine--glycine ligase / phosphoribosylglycinamide formyltransferase / phosphoribosylformylglycinamidine cyclo-ligase: Gart.
- 5'-Phosphoribosyl-N-formylglycinamide <=> 2-(Formamido)-N1-(5'-phosphoribosyl)acetamidine. ATP + 5'-Phosphoribosyl-N-formylglycinamide + L-Glutamine + H2O <=> ADP + Orthophosphate + 2-(Formamido)-N1-(5'-phosphoribosyl)acetamidine + L-Glutamate (R04463, EC 6.3.5.3). Catalysed by phosphoribosylformylglycinamidine synthase: Pfas (143903144).
- 2-(Formamido)-N1-(5'-phosphoribosyl)acetamidine <=> Aminoimidazole ribotide. ATP + 2-(Formamido)-N1-(5'-phosphoribosyl)acetamidine <=> ADP + Orthophosphate + Aminoimidazole ribotide (R04208, EC 6.3.3.1). Catalysed by phosphoribosylamine--glycine ligase / phosphoribosylglycinamide formyltransferase / phosphoribosylformylglycinamidine cyclo-ligase: Gart.
- 1-(5-Phospho-D-ribosyl)-5-amino-4-imidazolecarboxylate <=> Aminoimidazole ribotide. 1-(5-Phospho-D-ribosyl)-5-amino-4-imidazolecarboxylate <=> Aminoimidazole ribotide + CO2 (R04209, EC 4.1.1.21). Catalysed by phosphoribosylaminoimidazole carboxylase / phosphoribosylaminoimidazole-succinocarboxamide synthase: Paics (143907876).
- 1-(5-Phospho-D-ribosyl)-5-amino-4-imidazolecarboxylate <=> 1-(5'-Phosphoribosyl)-5-amino-4-(N-succinocarboxamide)-imidazole. ATP + 1-(5-Phospho-D-ribosyl)-5-amino-4-imidazolecarboxylate + L-Aspartate <=> ADP + Orthophosphate + 1-(5'-Phosphoribosyl)-5-amino-4-(N-succinocarboxamide)-imidazole (R04591, EC 6.3.2.6). Catalysed by phosphoribosylaminoimidazole carboxylase / phosphoribosylaminoimidazole-succinocarboxamide synthase: Paics.
- 1-(5'-Phosphoribosyl)-5-amino-4-(N-succinocarboxamide)-imidazole <=> 1-(5'-Phosphoribosyl)-5-amino-4-imidazolecarboxamide. 1-(5'-Phosphoribosyl)-5-amino-4-(N-succinocarboxamide)-imidazole <=> Fumarate + 1-(5'-Phosphoribosyl)-5-amino-4-imidazolecarboxamide (R04559, EC 4.3.2.2). Catalysed by adenylosuccinate lyase: Adsl (143897826).
- 1-(5'-Phosphoribosyl)-5-amino-4-imidazolecarboxamide <=> 1-(5'-Phosphoribosyl)-5-formamido-4-imidazolecarboxamide. 10-Formyltetrahydrofolate + 1-(5'-Phosphoribosyl)-5-amino-4-imidazolecarboxamide <=> Tetrahydrofolate + 1-(5'-Phosphoribosyl)-5-formamido-4-imidazolecarboxamide (R04560, EC 2.1.2.3). Catalysed by phosphoribosylaminoimidazolecarboxamide formyltransferase / IMP cyclohydrolase: 143908088.
- (2S,3S)-3-Hydroxy-2-methylbutanoyl-CoA <=> 2-Methylacetoacetyl-CoA. (2S,3S)-3-Hydroxy-2-methylbutanoyl-CoA + NAD+ <=> 2-Methylacetoacetyl-CoA + NADH + H+ (R04203, EC 1.1.1.178, 1.1.1.35). Catalysed by 3-hydroxyacyl-CoA dehydrogenase / 3-hydroxy-2-methylbutyryl-CoA dehydrogenase: Scu (143905227).
- (2S,3S)-3-Hydroxy-2-methylbutanoyl-CoA <=> 2-Methylbut-2-enoyl-CoA. (2S,3S)-3-Hydroxy-2-methylbutanoyl-CoA <=> 2-Methylbut-2-enoyl-CoA + H2O (R04204, EC 4.2.1.17). Catalysed by enoyl-CoA hydratase: Echs1; enoyl-CoA hydratase / long-chain 3-hydroxyacyl-CoA dehydrogenase: Mtpalpha.
- alpha-D-Glucose <=> alpha-D-Glucose 6-phosphate. alpha-D-Glucose + ADP <=> alpha-D-Glucose 6-phosphate + AMP (R09085, EC 2.7.1.147). Catalysed by ADP-dependent glucokinase: 143896107.
- Very-long-chain (3R)-3-hydroxyacyl-CoA <=> Very-long-chain trans-2,3-dehydroacyl-CoA. Very-long-chain (3R)-3-hydroxyacyl-CoA <=> Very-long-chain trans-2,3-dehydroacyl-CoA + H2O (R10827, EC 4.2.1.134). Catalysed by very-long-chain (3R)-3-hydroxyacyl-CoA dehydratase: Hacd2 (143896173), Hacd1 (143903953).
- Very-long-chain trans-2,3-dehydroacyl-CoA <=> Very-long-chain acyl-CoA. Very-long-chain acyl-CoA + NADP+ <=> Very-long-chain trans-2,3-dehydroacyl-CoA + NADPH + H+ (R10828, EC 1.3.1.93). Catalysed by very-long-chain enoyl-CoA reductase: 143906377.
- UDP-glucose <=> D-Glucose 1-phosphate. UTP + D-Glucose 1-phosphate <=> Diphosphate + UDP-glucose (R00289, EC 2.7.7.9). Catalysed by UTP--glucose-1-phosphate uridylyltransferase: Ugp (143898357).
- UDP-glucose <=> Amylose. UDP-glucose + Amylose <=> UDP + Amylose (R00292, EC 2.4.1.11). Catalysed by glycogen synthase: Glys (143907331).
- D-Fructose <=> D-Fructose 6-phosphate. ATP + D-Fructose <=> ADP + D-Fructose 6-phosphate (R00760, EC 2.7.1.1). Catalysed by hexokinase: Hex-a, 143907635.
- Sucrose <=> D-Fructose. Sucrose + H2O <=> D-Fructose + D-Glucose (R00801, EC 3.2.1.20). Catalysed by alpha-glucosidase: Hbg3 (143893951); lysosomal alpha-glucosidase: 143895166.
- UDP-glucose <=> alpha,alpha'-Trehalose 6-phosphate. UDP-glucose + alpha-D-Glucose 6-phosphate <=> UDP + alpha,alpha'-Trehalose 6-phosphate (R02737, EC 2.4.1.15). Catalysed by trehalose 6-phosphate synthase/phosphatase: Tps1 (143893823).
- alpha,alpha'-Trehalose 6-phosphate <=> alpha,alpha-Trehalose. alpha,alpha'-Trehalose 6-phosphate + H2O <=> alpha,alpha-Trehalose + Orthophosphate (R02778, EC 3.1.3.12). Catalysed by trehalose 6-phosphate synthase/phosphatase: Tps1.
- (S)-3-Methyl-2-oxopentanoic acid + Enzyme N6-(lipoyl)lysine <=> [Dihydrolipoyllysine-residue (2-methylpropanoyl)transferase] S-(2-methylbutanoyl)dihydrolipoyllysine + CO2 (R04225, EC 1.2.4.4). Catalysed by 2-oxoisovalerate dehydrogenase E1 component subunit alpha: Bckdha (143896826); 2-oxoisovalerate dehydrogenase E1 component subunit beta: Bckdhb (143900535).
- Enzyme N6-(dihydrolipoyl)lysine + NAD+ <=> Enzyme N6-(lipoyl)lysine + NADH + H+ (R07618, EC 1.8.1.4). Catalysed by dihydrolipoyl dehydrogenase: 143899618.

The pathway described above: Biosynthesis of secondary metabolites - Temnothorax americanus
KEGG pathway tame01110

Modules complete in this genome:
- C10-C20 isoprenoid biosynthesis, non-plant eukaryotes (M00367)
- C5 isoprenoid biosynthesis, mevalonate pathway (M00095)
- Heme biosynthesis, animals and fungi, glycine => heme (M00868)
